Taurine and hypotaurine metabolism - Enterococcus faecalis ATCC 29212
KEGG pathway efq00430
Organism: Enterococcus faecalis ATCC 29212 (Prokaryotes > Bacteria > Bacilli > Enterococcus)
Genes are placed on KEGG's reference pathway by orthology. The organism may not use every step.
Class: Metabolism > Metabolism of other amino acids

[Phosphate acetyltransferase-acetate kinase pathway, acetyl-CoA => acetate (module M00579, complete in this genome)]
(1) Acetyl-CoA <=> Acetyl phosphate. Acetyl-CoA + Orthophosphate <=> CoA + Acetyl phosphate (R00230, EC 2.3.1.8). Catalysed by phosphate acetyltransferase: pta (DR75_3); putative phosphotransacetylase: DR75_624.
(2) Acetyl phosphate <=> Acetate. ATP + Acetate <=> ADP + Acetyl phosphate (R00315, EC 2.7.2.1). Catalysed by acetate kinase: ackA (DR75_942).

[Modules complete in this genome]
* Phosphate acetyltransferase-acetate kinase pathway, acetyl-CoA => acetate (M00579)
